One subsystem of Path2Models BMID000000140737, a genome-scale metabolic model of Prosthecochloris vibrioformis (strain DSM 265): 20 reactions and 26 genes.
The model assigns no subsystems; reactions are grouped by the KEGG pathway of their KEGG reaction, so a group may be only a fragment of its pathway. Arrows are two-way because the pipeline did not curate directions.

1. pyruvate:pyruvate acetaldehydetransferase (decarboxylating), EC 2.2.1.6, 4.1.3.18
   H(+) + 2 pyruvate <=> CO(2) + 2-acetyllactate  (intracellular)
   Genes: Cvib_1170 or Cvib_1171 or MetaCyc_GHNQ_1204_MONOMER or MetaCyc_GHNQ_1205_MONOMER
   KEGG R00006, R00226

2. 2,3-Dihydroxy-3-methylbutanoate:NADP+ oxidoreductase (isomerizing), EC 1.1.1.86
   H(+) + 2-acetyllactate + NADPH <=> NADP(+) + 2,3-dihydroxy-3-methylbutanoate  (intracellular)
   Genes: Cvib_1172 or MetaCyc_GHNQ_1206_MONOMER
   KEGG R03051, R04439

3. 2,3-Dihydroxy-3-methylbutanoate hydro-lyase, EC 4.2.1.9
   2,3-dihydroxy-3-methylbutanoate <=> H2O + 3-methyl-2-oxobutanoate  (intracellular)
   Genes: Cvib_1169 or MetaCyc_GHNQ_1203_MONOMER
   KEGG R01209, R04441

4. L-Valine:2-oxoglutarate aminotransferase, EC 2.6.1.42, 2.6.1.6
   3-methyl-2-oxobutanoate + L-glutamate <=> L-valine zwitterion + 2-oxoglutarate  (intracellular)
   Genes: Cvib_1391 or MetaCyc_GHNQ_1429_MONOMER
   KEGG R01214

5. 5,10-Methylenetetrahydrofolate:3-methyl-2-oxobutanoate hydroxymethyltransferase, EC 2.1.2.11
   (6R)-5,10-methylenetetrahydrofolate + H2O + 3-methyl-2-oxobutanoate <=> (6S)-5,6,7,8-tetrahydrofolate + 2-dehydropantoate  (intracellular)
   Genes: Cvib_0725 or MetaCyc_GHNQ_740_MONOMER
   KEGG R01226

6. (R)-Pantoate:NADP+ 2-oxidoreductase, EC 1.1.1.169
   H(+) + NADPH + 2-dehydropantoate <=> NADP(+) + (R)-pantoate  (intracellular)
   KEGG R02472

7. (R)-Pantoate:beta-alanine ligase (AMP-forming), EC 6.3.2.1
   H(+) + diphosphate(3-) + AMP + (R)-pantothenate <=> beta-alanine zwitterion + ATP + (R)-pantoate  (intracellular)
   Genes: Cvib_1423 or MetaCyc_GHNQ_1461_MONOMER
   KEGG R02473

8. L-aspartate 1-carboxy-lyase (beta-alanine-forming), EC 4.1.1.11, 4.1.1.15
   H(+) + L-aspartate(1-) <=> CO(2) + beta-alanine zwitterion  (intracellular)
   Genes: Cvib_1551 or MetaCyc_GHNQ_1592_MONOMER
   KEGG R00489

9. Pantothenate amidohydrolase, EC 3.5.1.22
   H2O + (R)-pantothenate <=> beta-alanine zwitterion + (R)-pantoate  (intracellular)
   Genes: Cvib_1423
   KEGG R02474

10. N-[(R)-4'-Phosphopantothenoyl]-L-cysteine carboxy-lyase, EC 4.1.1.36
   H(+) + N-[(R)-4-phosphonatopantothenoyl]-L-cysteinate <=> CO(2) + D-pantetheine 4'-phosphate  (intracellular)
   Genes: Cvib_1568 or MetaCyc_GHNQ_1609_MONOMER
   KEGG R03269

11. ATP:pantothenate 4'-phosphotransferase, EC 2.7.1.33, 2.7.1.34
   H(+) + D-pantetheine 4'-phosphate + ADP <=> pantetheine + ATP  (intracellular)
   Genes: Cvib_1227
   KEGG R02971

12. ATP:pantetheine-4'-phosphate adenylyltransferase, EC 2.7.7.3
   H(+) + ATP + D-pantetheine 4'-phosphate <=> diphosphate(3-) + 3'-dephospho-CoA(2-)  (intracellular)
   Genes: Cvib_0767 or MetaCyc_GHNQ_783_MONOMER
   KEGG R03035

13. ATP:dephospho-CoA 3'-phosphotransferase, EC 2.7.1.24
   H(+) + CoA + ADP <=> ATP + 3'-dephospho-CoA(2-)  (intracellular)
   Genes: Cvib_0976 or MetaCyc_GHNQ_994_MONOMER
   KEGG R00130

14. Dephospho-CoA nucleotidohydrolase, EC 3.6.1.9
   H2O + 3'-dephospho-CoA(2-) <=> 2 H(+) + AMP + D-pantetheine 4'-phosphate  (intracellular)
   Genes: Cvib_0767
   KEGG R03036

15. [Acyl-carrier-protein] 4'-pantetheine-phosphohydrolase, EC 3.1.4.14
   H2O + holo-[acyl-carrier protein] <=> apo-[acyl-carrier protein] + D-pantetheine 4'-phosphate  (intracellular)
   KEGG R01623

16. CoA:apo-[acyl-carrier-protein] pantetheinephosphotransferase, EC 2.7.8.-, 2.7.8.7
   CoA + apo-[acyl-carrier protein] <=> adenosine 3',5'-bisphosphate + holo-[acyl-carrier protein]  (intracellular)
   Genes: Cvib_0336 or MetaCyc_GHNQ_345_MONOMER
   KEGG R01625

17. (R)-4'-Phosphopantothenate:L-cysteine ligase, EC 6.3.2.5
   H(+) + diphosphate(3-) + AMP + N-[(R)-4-phosphonatopantothenoyl]-L-cysteinate <=> ATP + (R)-4'-phosphopantothenate + L-cysteine zwitterion  (intracellular)
   Genes: Cvib_1568
   KEGG R04230

18. (R)-4'-Phosphopantothenate:L-cysteine ligase, EC 6.3.2.5
   (R)-4'-phosphopantothenate + L-cysteine zwitterion + CTP(3-) <=> H(+) + diphosphate(3-) + CMP + N-[(R)-4-phosphonatopantothenoyl]-L-cysteinate  (intracellular)
   Genes: Cvib_1568 or MetaCyc_GHNQ_1609_MONOMER
   KEGG R04231

19. ATP:pantothenate 4'-phosphotransferase, EC 2.7.1.33
   H(+) + N-[(R)-4-phosphonatopantothenoyl]-L-cysteinate + ADP <=> ATP + N-[(R)-pantothenoyl]-L-cysteinate  (intracellular)
   Genes: Cvib_1227
   KEGG R04391

20. ATP:pantothenate 4'-phosphotransferase, EC 2.7.1.33
   H(+) + (R)-4'-phosphopantothenate + ADP <=> ATP + (R)-pantothenate  (intracellular)
   Genes: Cvib_1227 or MetaCyc_GHNQ_1265_MONOMER
   KEGG R03018

Subsystem: Pantothenate and CoA biosynthesis